Path2Models BMID000000142404: Aflatoxin biosynthesis
Organism: Thermobacillus composti (strain DSM 18247 / JCM 13945 / KWC4)
1 reaction and 4 genes.
The model assigns no subsystems; reactions are grouped by the KEGG pathway of their KEGG reaction, so a group may be only a fragment of its pathway. Arrows are two-way because the pipeline did not curate directions.

- H(+) + malonyl-CoA(5-) + ADP + phosphate <-> acetyl-CoA(4-) + ATP + bicarbonate in the intracellular. Acetyl-CoA:carbon-dioxide ligase (ADP-forming) (EC 6.4.1.2), encoded by Theco_1977 or Theco_1978 or Theco_2617 or Theco_2618. KEGG R00742.